One subsystem of UTI89 (AuReMe/MeneVal), a genome-scale metabolic model of an organism or community that the file does not name: 3 reactions and 7 genes.

reaction | equation | compartment | EC | gene rule | PMID
putative transferase | dTTP + H+ + α-D-glucopyranose 1-phosphate -> diphosphate + dTDP-α-D-glucose | cytosol | - | (UTI89_C4345 and UTI89_C2310) or (UTI89_C4345) or (UTI89_C2310) or (UTI89_C2241) | -
RfbB, subunit of dTDP-glucose 4,6-dehydratase | dTDP-α-D-glucose -> H2O + dTDP-4-dehydro-6-deoxy-α-D-glucopyranose | cytosol | - | (UTI89_C4344) or (UTI89_C2312) | -
dTDP-4-dehydrorhamnose 3,5-epimerase (dTDP-4-keto-6-deoxyglucose 3,5-epimerase) (dTDP-L-rhamnose synthetase) | dTDP-4-dehydro-6-deoxy-α-D-glucopyranose -> dTDP-4-dehydro-β-L-rhamnose | cytosol | - | (UTI89_C2309) or (UTI89_C2317) | -

Genes: UTI89_C2309, UTI89_C2317, UTI89_C4344, UTI89_C2312, UTI89_C4345, UTI89_C2310, UTI89_C2241

Subsystem: dTDP-L-daunosamine biosynthesis